Pathway: Metabolic pathways - Mesomycoplasma hyorhinis MCLD
KEGG pathway mhm01100
Organism: Mesomycoplasma hyorhinis MCLD (Prokaryotes > Bacteria > Mycoplasmatota > Mesomycoplasma)
Projected from a reference pathway through KEGG orthologs, so not all of it need apply to this organism.
Class: Pathway map

Glycolysis (Embden-Meyerhof pathway), glucose => pyruvate (module M00001, complete in this genome):
Step 1: alpha-D-Glucose <=> alpha-D-Glucose 6-phosphate. ATP + alpha-D-Glucose <=> ADP + alpha-D-Glucose 6-phosphate (R01786, EC 2.7.1.2). Catalysed by glucokinase: SRH_01175.
Step 2: alpha-D-Glucose 6-phosphate <=> D-Fructose 6-phosphate (R13199, EC 5.3.1.9). Catalysed by glucose-6-phosphate isomerase: SRH_02755.
Step 3: D-Fructose 6-phosphate <=> D-Fructose 1,6-bisphosphate. ATP + D-Fructose 6-phosphate <=> ADP + D-Fructose 1,6-bisphosphate (R00756, EC 2.7.1.11). Catalysed by 6-phosphofructokinase 1: SRH_03085.
Step 4: D-Fructose 1,6-bisphosphate <=> Glycerone phosphate + D-Glyceraldehyde 3-phosphate (R01068, EC 4.1.2.13). Catalysed by fructose-bisphosphate aldolase, class II: SRH_01635.
Step 5: Glycerone phosphate <=> D-Glyceraldehyde 3-phosphate. D-Glyceraldehyde 3-phosphate <=> Glycerone phosphate (R01015, EC 5.3.1.1). Catalysed by triosephosphate isomerase (TIM): SRH_01225.
Step 6: D-Glyceraldehyde 3-phosphate <=> 3-Phospho-D-glyceroyl phosphate. D-Glyceraldehyde 3-phosphate + Orthophosphate + NAD+ <=> 3-Phospho-D-glyceroyl phosphate + NADH + H+ (R01061, EC 1.2.1.12). Catalysed by glyceraldehyde 3-phosphate dehydrogenase (phosphorylating): SRH_02565.
Step 7: 3-Phospho-D-glyceroyl phosphate <=> 3-Phospho-D-glycerate. ATP + 3-Phospho-D-glycerate <=> ADP + 3-Phospho-D-glyceroyl phosphate (R01512, EC 2.7.2.3). Catalysed by phosphoglycerate kinase: pgk (SRH_03755).
Step 8: 3-Phospho-D-glycerate <=> 2-Phospho-D-glycerate. 2-Phospho-D-glycerate <=> 3-Phospho-D-glycerate (R01518, EC 5.4.2.12). Catalysed by 2,3-bisphosphoglycerate-independent phosphoglycerate mutase: SRH_02710.
Step 9: 2-Phospho-D-glycerate <=> Phosphoenolpyruvate. 2-Phospho-D-glycerate <=> Phosphoenolpyruvate + H2O (R00658, EC 4.2.1.11). Catalysed by enolase 1/2/3: eno (SRH_03515).
Step 10: Phosphoenolpyruvate <=> Pyruvate. ATP + Pyruvate <=> ADP + Phosphoenolpyruvate (R00200, EC 2.7.1.40). Catalysed by pyruvate kinase: SRH_03315.

Phosphate acetyltransferase-acetate kinase pathway, acetyl-CoA => acetate (module M00579, complete in this genome):
Step 1: Acetyl-CoA <=> Acetyl phosphate. Acetyl-CoA + Orthophosphate <=> CoA + Acetyl phosphate (R00230, EC 2.3.1.8). Catalysed by phosphate acetyltransferase: eutD (SRH_00405).
Step 2: Acetyl phosphate <=> Acetate. ATP + Acetate <=> ADP + Acetyl phosphate (R00315, EC 2.7.2.1). Catalysed by acetate kinase: SRH_00400.

Reductive pentose phosphate cycle (Calvin cycle) (module M00165, partly present):
Step 1: CO2 + D-Ribulose 1,5-bisphosphate <=> 3-Phospho-D-glycerate. Reaction R00024. No gene is listed for this step.
Step 2: 3-Phospho-D-glycerate <=> 3-Phospho-D-glyceroyl phosphate. Reaction R01512 (pgk), as in step 7 of module M00001.
Step 3: 3-Phospho-D-glyceroyl phosphate <=> D-Glyceraldehyde 3-phosphate. Reaction R01061 (SRH_02565), as in step 6 of module M00001.
Step 4: D-Glyceraldehyde 3-phosphate <=> Glycerone phosphate. Reaction R01015 (SRH_01225), as in step 5 of module M00001.
Step 5: D-Glyceraldehyde 3-phosphate + Glycerone phosphate <=> D-Fructose 1,6-bisphosphate. Reaction R01068 (SRH_01635), as in step 4 of module M00001.
Step 6: D-Fructose 1,6-bisphosphate <=> D-Fructose 6-phosphate. Reaction R00762. No gene is listed for this step.
Step 7: D-Fructose 6-phosphate + D-Glyceraldehyde 3-phosphate <=> D-Erythrose 4-phosphate + D-Xylulose 5-phosphate (R01067, EC 2.2.1.1). Catalysed by transketolase: SRH_00085.
Step 8: D-Erythrose 4-phosphate + Glycerone phosphate <=> Sedoheptulose 1,7-bisphosphate. Sedoheptulose 1,7-bisphosphate <=> Glycerone phosphate + D-Erythrose 4-phosphate (R01829, EC 4.1.2.13). Catalysed by fructose-bisphosphate aldolase, class II: SRH_01635.
Step 9: From the product of step 7: D-Erythrose 4-phosphate + D-Fructose 6-phosphate <=> Sedoheptulose 7-phosphate + D-Glyceraldehyde 3-phosphate. Reaction R08575. No gene is listed for this step.
Step 10: From the product of step 8: Sedoheptulose 1,7-bisphosphate <=> Sedoheptulose 7-phosphate. Reaction R01845. No gene is listed for this step.
Step 11: Sedoheptulose 7-phosphate + D-Glyceraldehyde 3-phosphate <=> D-Ribose 5-phosphate + D-Xylulose 5-phosphate (R01641, EC 2.2.1.1). Catalysed by transketolase: SRH_00085.
Step 12: D-Ribose 5-phosphate <=> D-Ribulose 5-phosphate (R01056, EC 5.3.1.6). Catalysed by ribose 5-phosphate isomerase B: SRH_02425.
Step 13: From the product of step 11: D-Xylulose 5-phosphate <=> D-Ribulose 5-phosphate. D-Ribulose 5-phosphate <=> D-Xylulose 5-phosphate (R01529, EC 5.1.3.1). Catalysed by ribulose-phosphate 3-epimerase: SRH_03825.
Step 14: D-Ribulose 5-phosphate <=> D-Ribulose 1,5-bisphosphate. Reaction R01523. No gene is listed for this step.

Deoxyribonucleotide biosynthesis, ADP/GDP/CDP/UDP => dATP/dGTP/dCTP/dUTP (module M00053, partly present):
Step 1: ADP <=> dADP. dADP + Thioredoxin disulfide + H2O <=> Thioredoxin + ADP (R02017, EC 1.17.4.1). Catalysed by ribonucleoside-diphosphate reductase alpha chain: SRH_02295; ribonucleoside-diphosphate reductase beta chain: nrdF (SRH_02305).
Step 2: dADP <=> dATP. Reaction R01137. No gene is listed for this step.
Step 3: New starting compound: GDP <=> dGDP. dGDP + Thioredoxin disulfide + H2O <=> GDP + Thioredoxin (R02019, EC 1.17.4.1). Catalysed by ribonucleoside-diphosphate reductase alpha chain: SRH_02295; ribonucleoside-diphosphate reductase beta chain: nrdF.
Step 4: dGDP <=> dGTP. Reaction R01857. No gene is listed for this step.
Step 5: New starting compound: CDP <=> dCDP. dCDP + Thioredoxin disulfide + H2O <=> Thioredoxin + CDP (R02024, EC 1.17.4.1). Catalysed by ribonucleoside-diphosphate reductase alpha chain: SRH_02295; ribonucleoside-diphosphate reductase beta chain: nrdF.
Step 6: dCDP <=> dCTP. Reaction R02326. No gene is listed for this step.
Step 7: New starting compound: UDP <=> dUDP. dUDP + Thioredoxin disulfide + H2O <=> Thioredoxin + UDP (R02018, EC 1.17.4.1). Catalysed by ribonucleoside-diphosphate reductase alpha chain: SRH_02295; ribonucleoside-diphosphate reductase beta chain: nrdF.
Step 8: dUDP <=> dUTP. Reaction R02331. No gene is listed for this step.

Ascorbate degradation, ascorbate => D-xylulose-5P (module M00550, partly present):
Step 1: Ascorbate <=> L-Ascorbate 6-phosphate. Protein N(pi)-phospho-L-histidine + Ascorbate <=> Protein histidine + L-Ascorbate 6-phosphate (R07671, EC 2.7.1.194). Catalysed by ascorbate PTS system EIIA or EIIAB component: SRH_03605; ascorbate PTS system EIIB component: SRH_03600.
Step 2: L-Ascorbate 6-phosphate <=> 3-Dehydro-L-gulonate 6-phosphate. Reaction R07677. No gene is listed for this step.
Step 3: 3-Dehydro-L-gulonate 6-phosphate <=> L-Xylulose 5-phosphate. 3-Dehydro-L-gulonate 6-phosphate + H+ <=> L-Xylulose 5-phosphate + CO2 (R07125, EC 4.1.1.85). Catalysed by 3-dehydro-L-gulonate-6-phosphate decarboxylase: ulaD (SRH_03610).
Step 4: L-Xylulose 5-phosphate <=> L-Ribulose 5-phosphate. L-Ribulose 5-phosphate <=> L-Xylulose 5-phosphate (R03244, EC 5.1.3.22). Catalysed by L-ribulose-5-phosphate 3-epimerase: SRH_03615.
Step 5: L-Ribulose 5-phosphate <=> D-Xylulose 5-phosphate (R05850, EC 5.1.3.4). Catalysed by L-ribulose-5-phosphate 4-epimerase: araD (SRH_03620).

Pyrimidine ribonucleotide biosynthesis, UMP => UDP/UTP,CDP/CTP (module M00052, partly present):
Step 1: UMP <=> UDP. ATP + UMP <=> ADP + UDP (R00158, EC 2.7.4.22). Catalysed by uridylate kinase: pyrH (SRH_02730).
Step 2: UDP <=> UTP. Reaction R00156. No gene is listed for this step.
Step 3: UTP <=> CTP. ATP + UTP + Ammonia <=> ADP + Orthophosphate + CTP (R00571, EC 6.3.4.2). Catalysed by CTP synthase: pyrG (SRH_00555). Alternatively: ATP + UTP + L-Glutamine + H2O <=> ADP + Orthophosphate + CTP + L-Glutamate (R00573, EC 6.3.4.2). Catalysed by CTP synthase: pyrG.
Step 4: CTP <=> CDP. Reaction R00570. No gene is listed for this step.

Pyrimidine deoxyribonucleotide biosynthesis, UDP => dTTP (module M00938, partly present):
Step 1: UDP <=> dUDP. Reaction R02018 (SRH_02295, nrdF), as in step 7 of module M00053.
Step 2: dUDP <=> dUTP. Reaction R02331. No gene is listed for this step.
Step 3: dUTP <=> dUMP. Reaction R02100. No gene is listed for this step.
Step 4: dUMP <=> dTMP. dUMP + 5,10-Methylenetetrahydrofolate <=> Dihydrofolate + dTMP (R02101, EC 2.1.1.45). Catalysed by thymidylate synthase: thyA (SRH_02310).
Step 5: dTMP <=> dTDP. ATP + dTMP <=> ADP + dTDP (R02094, EC 2.7.4.9). Catalysed by dTMP kinase: SRH_01570.
Step 6: dTDP <=> dTTP. Reaction R02093. No gene is listed for this step.

Methionine degradation (module M00035, partly present):
Step 1: L-Methionine <=> S-Adenosyl-L-methionine. Orthophosphate + Diphosphate + S-Adenosyl-L-methionine <=> ATP + L-Methionine + H2O (R00177, EC 2.5.1.6). Catalysed by S-adenosylmethionine synthetase: SRH_00680.
Step 2: S-Adenosyl-L-methionine <=> S-Adenosyl-L-homocysteine. S-Adenosyl-L-methionine + DNA cytosine <=> S-Adenosyl-L-homocysteine + 5-Methylcytosine in DNA (R04858, EC 2.1.1.37). Catalysed by DNA (cytosine-5)-methyltransferase 1: SRH_00945.
Step 3: S-Adenosyl-L-homocysteine <=> L-Homocysteine. Reaction R00192. No gene is listed for this step.
Step 4: L-Serine + L-Homocysteine <=> L-Cystathionine. Reaction R01290. No gene is listed for this step.

Further reactions:
- GTP <=> Formamidopyrimidine nucleoside triphosphate. GTP + H2O <=> Formamidopyrimidine nucleoside triphosphate (R00428, EC 3.5.4.16). Catalysed by GTP cyclohydrolase I: SRH_03900.
- Formamidopyrimidine nucleoside triphosphate <=> 2,5-Diaminopyrimidine nucleoside triphosphate. Formamidopyrimidine nucleoside triphosphate + H2O <=> 2,5-Diaminopyrimidine nucleoside triphosphate + Formate (R05046, EC 3.5.4.16). Catalysed by GTP cyclohydrolase I: SRH_03900.
- 2,5-Diaminopyrimidine nucleoside triphosphate <=> 2,5-Diamino-6-(5'-triphosphoryl-3',4'-trihydroxy-2'-oxopentyl)-amino-4-oxopyrimidine (R05048, EC 3.5.4.16). Catalysed by GTP cyclohydrolase I: SRH_03900.
- 2,5-Diamino-6-(5'-triphosphoryl-3',4'-trihydroxy-2'-oxopentyl)-amino-4-oxopyrimidine <=> 7,8-Dihydroneopterin 3'-triphosphate. 7,8-Dihydroneopterin 3'-triphosphate + H2O <=> 2,5-Diamino-6-(5'-triphosphoryl-3',4'-trihydroxy-2'-oxopentyl)-amino-4-oxopyrimidine (R04639, EC 3.5.4.16). Catalysed by GTP cyclohydrolase I: SRH_03900.
- 5'-Methylthioadenosine <=> 5-Methylthio-D-ribose. 5'-Methylthioadenosine + H2O <=> Adenine + 5-Methylthio-D-ribose (R01401, EC 3.2.2.9). Catalysed by adenosylhomocysteine nucleosidase: SRH_00430.
- Glycine <=> L-Serine. 5,10-Methylenetetrahydrofolate + Glycine + H2O <=> Tetrahydrofolate + L-Serine (R00945, EC 2.1.2.1). Catalysed by glycine hydroxymethyltransferase: glyA (SRH_01215).
- alpha-D-Glucose 6-phosphate <=> beta-D-Glucose 6-phosphate (R02739, EC 5.3.1.9). Catalysed by glucose-6-phosphate isomerase: SRH_02755.
- L-Glutamate <=> L-Glutamyl-tRNA(Glu). tRNA(Glu) + L-Glutamate + ATP <=> L-Glutamyl-tRNA(Glu) + Diphosphate + AMP (R05578, EC 6.1.1.17). Catalysed by glutamyl-tRNA synthetase: gltX (SRH_00285).
- Uridine <=> alpha-D-Ribose 1-phosphate. Uridine + Orthophosphate <=> Uracil + alpha-D-Ribose 1-phosphate (R01876, EC 2.4.2.2). Catalysed by pyrimidine-nucleoside phosphorylase: SRH_02940.
- Guanosine <=> alpha-D-Ribose 1-phosphate. Guanosine + Orthophosphate <=> Guanine + alpha-D-Ribose 1-phosphate (R02147, EC 2.4.2.1). Catalysed by purine-nucleoside phosphorylase: SRH_02935.
- 5-Amino-6-(5'-phospho-D-ribitylamino)uracil <=> 5-Amino-6-(1-D-ribitylamino)uracil. 5-Amino-6-(5'-phospho-D-ribitylamino)uracil + H2O <=> 5-Amino-6-(1-D-ribitylamino)uracil + Orthophosphate (R07280, EC 3.1.3.104). Catalysed by 5-amino-6-(5-phospho-D-ribitylamino)uracil phosphatase: SRH_00420.
- Riboflavin <=> FMN. ATP + Riboflavin <=> ADP + FMN (R00549, EC 2.7.1.26). Catalysed by riboflavin kinase / FMN adenylyltransferase: SRH_03130.
- FMN <=> FAD. ATP + FMN <=> Diphosphate + FAD (R00161, EC 2.7.7.2). Catalysed by riboflavin kinase / FMN adenylyltransferase: SRH_03130.
- Nicotinate D-ribonucleotide <=> Deamino-NAD+. ATP + Nicotinate D-ribonucleotide <=> Diphosphate + Deamino-NAD+ (R03005, EC 2.7.7.18). Catalysed by nicotinate-nucleotide adenylyltransferase: nadD (SRH_00425).
- Deamino-NAD+ <=> NAD+. ATP + Deamino-NAD+ + Ammonia <=> AMP + Diphosphate + NAD+ (R00189, EC 6.3.1.5). Catalysed by NAD+ synthase: SRH_03295.
- D-Fructose 6-phosphate <=> D-Mannose 6-phosphate. D-Mannose 6-phosphate <=> D-Fructose 6-phosphate (R00772, EC 5.3.1.8). Catalysed by mannose-6-phosphate isomerase: SRH_03290.
- Anthraniloyl-CoA <=> 2-Methylquinolin-4-ol. Anthraniloyl-CoA + 2 Malonyl-CoA <=> 2-Methylquinolin-4-ol + 3 CO2 + 3 CoA (R12049, EC 2.3.1.-). Catalysed by acyl carrier protein: SRH_00885.
- Inosine <=> Hypoxanthine. Inosine + Orthophosphate <=> Hypoxanthine + alpha-D-Ribose 1-phosphate (R01863, EC 2.4.2.1). Catalysed by purine-nucleoside phosphorylase: SRH_02935.
- Thiamin monophosphate <=> Thiamine. Thiamin monophosphate + H2O <=> Thiamine + Orthophosphate (R02135, EC 3.1.3.100). Catalysed by ribosome biogenesis GTPase / thiamine phosphate phosphatase: SRH_03820.
- S-Adenosyl-L-homocysteine <=> S-Ribosyl-L-homocysteine. S-Adenosyl-L-homocysteine + H2O <=> S-Ribosyl-L-homocysteine + Adenine (R00194, EC 3.2.2.9). Catalysed by adenosylhomocysteine nucleosidase: SRH_00430.
- AMP <=> ADP. ATP + AMP <=> 2 ADP (R00127, EC 2.7.4.3). Catalysed by adenylate kinase: SRH_04025.
- GMP <=> GDP. ATP + GMP <=> ADP + GDP (R00332, EC 2.7.4.8). Catalysed by guanylate kinase: SRH_03810.
- 1-Acyl-sn-glycerol 3-phosphate <=> Phosphatidate. Phosphatidate + CoA <=> 1-Acyl-sn-glycerol 3-phosphate + Acyl-CoA (R02241, EC 2.3.1.51). Catalysed by 1-acyl-sn-glycerol-3-phosphate acyltransferase: SRH_03855.
- Phosphatidate <=> CDP-diacylglycerol. CTP + Phosphatidate <=> Diphosphate + CDP-diacylglycerol (R01799, EC 2.7.7.41). Catalysed by phosphatidate cytidylyltransferase: SRH_02740.
- Starch <=> D-Glucose 1-phosphate. Starch + Orthophosphate <=> Amylose + D-Glucose 1-phosphate (R02111, EC 2.4.1.1). Catalysed by pullulanase: SRH_01020.
- D-Ribose 5-phosphate <=> 5-Phospho-alpha-D-ribose 1-diphosphate. ATP + D-Ribose 5-phosphate <=> AMP + 5-Phospho-alpha-D-ribose 1-diphosphate (R01049, EC 2.7.6.1). Catalysed by ribose-phosphate pyrophosphokinase: SRH_01505.
- Octanoic acid <=> [Lipoyl-carrier protein E2]-N6-octanoyl-L-lysine. ATP + Octanoic acid + Lipoyl-carrier protein E2 <=> [Lipoyl-carrier protein E2]-N6-octanoyl-L-lysine + AMP + Diphosphate (R12429, EC 6.3.1.20). Catalysed by lipoate---protein ligase: SRH_00505.
- CoA <=> Acyl-carrier protein. CoA + Apo-[acyl-carrier protein] <=> Adenosine 3',5'-bisphosphate + Acyl-carrier protein (R01625, EC 2.7.8.7). Catalysed by holo-[acyl-carrier protein] synthase: SRH_03860.
- Propanoyl-CoA <=> Propanoyl phosphate. Propanoyl-CoA + Orthophosphate <=> Propanoyl phosphate + CoA (R00921, EC 2.3.1.8). Catalysed by phosphate acetyltransferase: eutD.
- Pyruvate <=> Acetyl-CoA. Pyruvate + CoA + NAD+ <=> Acetyl-CoA + CO2 + NADH + H+ (R00209, EC 1.2.1.104). Catalysed by pyruvate dehydrogenase E1 component subunit alpha: SRH_03255; pyruvate dehydrogenase E1 component subunit beta: SRH_03260; pyruvate dehydrogenase E2 component (dihydrolipoyllysine-residue acetyltransferase): SRH_03265.
- Phosphoenolpyruvate <=> Pyruvate. Nucleoside triphosphate + Pyruvate <=> NDP + Phosphoenolpyruvate (R02320, EC 2.7.1.40). Catalysed by pyruvate kinase: SRH_03315.
- GDP <=> GTP. GTP + Pyruvate <=> GDP + Phosphoenolpyruvate (R00430, EC 2.7.1.40). Catalysed by pyruvate kinase: SRH_03315.
- Guanine <=> GMP. GMP + Diphosphate <=> Guanine + 5-Phospho-alpha-D-ribose 1-diphosphate (R01229, EC 2.4.2.8). Catalysed by hypoxanthine phosphoribosyltransferase: SRH_01555.
- Xanthine <=> Xanthosine 5'-phosphate. Xanthosine 5'-phosphate + Diphosphate <=> Xanthine + 5-Phospho-alpha-D-ribose 1-diphosphate (R02142, EC 2.4.2.8). Catalysed by hypoxanthine phosphoribosyltransferase: SRH_01555.
- Xanthosine <=> Xanthine. Xanthosine + Orthophosphate <=> Xanthine + alpha-D-Ribose 1-phosphate (R02297, EC 2.4.2.1). Catalysed by purine-nucleoside phosphorylase: SRH_02935.
- Deoxyguanosine <=> Guanine. Deoxyguanosine + Orthophosphate <=> Guanine + 2-Deoxy-D-ribose 1-phosphate (R01969, EC 2.4.2.1). Catalysed by purine-nucleoside phosphorylase: SRH_02935.
- Adenosine <=> Adenine. Adenosine + Orthophosphate <=> Adenine + alpha-D-Ribose 1-phosphate (R01561, EC 2.4.2.1). Catalysed by purine-nucleoside phosphorylase: SRH_02935.
- AMP <=> Adenine. AMP + Diphosphate <=> Adenine + 5-Phospho-alpha-D-ribose 1-diphosphate (R00190, EC 2.4.2.7). Catalysed by adenine phosphoribosyltransferase: SRH_03190.
- dATP <=> dADP. dATP + Pyruvate <=> dADP + Phosphoenolpyruvate (R01138, EC 2.7.1.40). Catalysed by pyruvate kinase: SRH_03315.
- dADP <=> dAMP. ATP + dAMP <=> ADP + dADP (R01547, EC 2.7.4.3). Catalysed by adenylate kinase: SRH_04025.
- Deoxyadenosine <=> Adenine. Deoxyadenosine + Orthophosphate <=> Adenine + 2-Deoxy-D-ribose 1-phosphate (R02557, EC 2.4.2.1). Catalysed by purine-nucleoside phosphorylase: SRH_02935.
- 1-(5'-Phosphoribosyl)-5-amino-4-imidazolecarboxamide <=> 5-Amino-4-imidazolecarboxyamide. 1-(5'-Phosphoribosyl)-5-amino-4-imidazolecarboxamide + Diphosphate <=> 5-Amino-4-imidazolecarboxyamide + 5-Phospho-alpha-D-ribose 1-diphosphate (R04378, EC 2.4.2.7). Catalysed by adenine phosphoribosyltransferase: SRH_03190.
- Hypoxanthine <=> Deoxyinosine. Deoxyinosine + Orthophosphate <=> Hypoxanthine + 2-Deoxy-D-ribose 1-phosphate (R02748, EC 2.4.2.1). Catalysed by purine-nucleoside phosphorylase: SRH_02935.
- IMP <=> Hypoxanthine. IMP + Diphosphate <=> Hypoxanthine + 5-Phospho-alpha-D-ribose 1-diphosphate (R01132, EC 2.4.2.8). Catalysed by hypoxanthine phosphoribosyltransferase: SRH_01555.
- D-Fructose 1-phosphate <=> Glycerone phosphate. D-Fructose 1-phosphate <=> Glycerone phosphate + D-Glyceraldehyde (R02568, EC 4.1.2.13). Catalysed by fructose-bisphosphate aldolase, class II: SRH_01635.
- D-Fructose 1-phosphate <=> D-Fructose 1,6-bisphosphate. ATP + D-Fructose 1-phosphate <=> ADP + D-Fructose 1,6-bisphosphate (R13203, EC 2.7.1.56). Catalysed by 1-phosphofructokinase: SRH_03285.
- D-Fructose <=> D-Fructose 1-phosphate. Protein N(pi)-phospho-L-histidine + D-Fructose <=> Protein histidine + D-Fructose 1-phosphate (R03232, EC 2.7.1.202). Catalysed by fructose PTS system EIIBC or EIIC component: SRH_00790.
- beta-D-Glucose <=> beta-D-Glucose 6-phosphate. ATP + beta-D-Glucose <=> ADP + beta-D-Glucose 6-phosphate (R01600, EC 2.7.1.2). Catalysed by glucokinase: SRH_01175.
- alpha-D-Glucose <=> Dextrin. Dextrin + H2O <=> D-Glucose + Dextrin (R01791, EC 3.2.1.10). Catalysed by oligo-1,6-glucosidase: SRH_01025.
- Cytidine <=> Uridine. Cytidine + H2O <=> Uridine + Ammonia (R01878, EC 3.5.4.5). Catalysed by cytidine deaminase: SRH_00340.
- Cytidine <=> Cytosine. Cytidine + Orthophosphate <=> Cytosine + alpha-D-Ribose 1-phosphate (R02296, EC 2.4.2.2). Catalysed by pyrimidine-nucleoside phosphorylase: SRH_02940.
- CDP <=> CMP. ATP + CMP <=> ADP + CDP (R00512, EC 2.7.4.25). Catalysed by CMP/dCMP kinase: SRH_01780.
- dUDP <=> dUMP. ATP + dUMP <=> ADP + dUDP (R02098, EC 2.7.4.9). Catalysed by dTMP kinase: SRH_01570.
- dUMP <=> dCMP. dCMP + H2O <=> dUMP + Ammonia (R01663, EC 3.5.4.12). Catalysed by dCMP deaminase: SRH_02915.
- L-Serine <=> 5,10-Methylenetetrahydromethanopterin. L-Serine + 5,6,7,8-Tetrahydromethanopterin <=> 5,10-Methylenetetrahydromethanopterin + Glycine + H2O (R09099, EC 2.1.2.1). Catalysed by glycine hydroxymethyltransferase: glyA.
- alpha-D-Ribose 1-phosphate <=> D-Ribose 5-phosphate (R01057, EC 5.4.2.7). Catalysed by phosphopentomutase: SRH_00360.
- UMP <=> Uracil. UMP + Diphosphate <=> Uracil + 5-Phospho-alpha-D-ribose 1-diphosphate (R00966, EC 2.4.2.9). Catalysed by uracil phosphoribosyltransferase: upp (SRH_02950).
- Thiamin diphosphate <=> Thiamin monophosphate. Thiamin diphosphate + H2O <=> Thiamin monophosphate + Orthophosphate (R00615, EC 3.6.1.-). Catalysed by ribosome biogenesis GTPase / thiamine phosphate phosphatase: SRH_03820.
- Thiamin diphosphate <=> Thiamin triphosphate. Thiamin diphosphate + ADP <=> Thiamin triphosphate + AMP (R11319, EC 2.7.4.3). Catalysed by adenylate kinase: SRH_04025.
- Sucrose <=> D-Glucose + D-Fructose. Sucrose + H2O <=> D-Fructose + D-Glucose (R00801, EC 3.2.1.10). Catalysed by oligo-1,6-glucosidase: SRH_01025.
- Nicotinate D-ribonucleotide <=> Nicotinate. Nicotinate D-ribonucleotide + Diphosphate + ADP + Orthophosphate <=> Nicotinate + 5-Phospho-alpha-D-ribose 1-diphosphate + ATP + H2O + H+ (R01724, EC 6.3.4.21). Catalysed by nicotinate phosphoribosyltransferase: SRH_00195.
- Nicotinate D-ribonucleoside <=> Nicotinate. Nicotinate D-ribonucleoside + Orthophosphate <=> Nicotinate + alpha-D-Ribose 1-phosphate + H+ (R02295, EC 2.4.2.1). Catalysed by purine-nucleoside phosphorylase: SRH_02935.
- dGDP <=> dGTP. dGTP + Pyruvate <=> dGDP + Phosphoenolpyruvate (R01858, EC 2.7.1.40). Catalysed by pyruvate kinase: SRH_03315.
- dGDP <=> dGMP. ATP + dGMP <=> ADP + dGDP (R02090, EC 2.7.4.8). Catalysed by guanylate kinase: SRH_03810.
- dCDP <=> dCMP. ATP + dCMP <=> ADP + dCDP (R01665, EC 2.7.4.25). Catalysed by CMP/dCMP kinase: SRH_01780.
- Thymine <=> Thymidine. Thymidine + Orthophosphate <=> Thymine + 2-Deoxy-D-ribose 1-phosphate (R01570, EC 2.4.2.2). Catalysed by pyrimidine-nucleoside phosphorylase: SRH_02940.
- Thymidine <=> dTMP. ATP + Thymidine <=> ADP + dTMP (R01567, EC 2.7.1.21). Catalysed by thymidine kinase: SRH_02630.
- Starch <=> Dextrin. Starch <=> Dextrin + Maltose (R02112, EC 3.2.1.1). Catalysed by alpha-amylase: SRH_03045.
- Maltodextrin <=> Maltose. Maltodextrin + H2O <=> Maltose (R11262, EC 3.2.1.1). Catalysed by alpha-amylase: SRH_03045.
- Propanoate <=> Propanoyl phosphate. ATP + Propanoate <=> ADP + Propanoyl phosphate (R01353, EC 2.7.2.1). Catalysed by acetate kinase: SRH_00400.
- D-Tagatose 6-phosphate <=> D-Tagatose 1,6-bisphosphate. D-Tagatose 6-phosphate + ATP <=> D-Tagatose 1,6-bisphosphate + ADP (R03236, EC 2.7.1.11). Catalysed by 6-phosphofructokinase 1: SRH_03085.
- D-Tagatose 6-phosphate <=> D-Tagatose 1,6-bisphosphate. CTP + D-Tagatose 6-phosphate <=> CDP + D-Tagatose 1,6-bisphosphate (R03237, EC 2.7.1.11). Catalysed by 6-phosphofructokinase 1: SRH_03085.
- D-Tagatose 6-phosphate <=> D-Tagatose 1,6-bisphosphate. UTP + D-Tagatose 6-phosphate <=> UDP + D-Tagatose 1,6-bisphosphate (R03238, EC 2.7.1.11). Catalysed by 6-phosphofructokinase 1: SRH_03085.
- D-Tagatose 6-phosphate <=> D-Tagatose 1,6-bisphosphate. ITP + D-Tagatose 6-phosphate <=> IDP + D-Tagatose 1,6-bisphosphate (R03239, EC 2.7.1.11). Catalysed by 6-phosphofructokinase 1: SRH_03085.
- 3'-Phosphoadenylyl sulfate <=> Adenylyl sulfate. 3'-Phosphoadenylyl sulfate + H2O <=> Adenylyl sulfate + Orthophosphate (R00508, EC 3.1.3.7). Catalysed by bifunctional oligoribonuclease and PAP phosphatase NrnA: SRH_02145.
- sn-Glycerol 3-phosphate <=> Glycerone phosphate. sn-Glycerol 3-phosphate + NAD+ <=> Glycerone phosphate + NADH + H+ (R00842, EC 1.1.1.94). Catalysed by glycerol-3-phosphate dehydrogenase (NAD(P)+): SRH_00165.
- sn-Glycerol 3-phosphate <=> Glycerone phosphate. sn-Glycerol 3-phosphate + NADP+ <=> Glycerone phosphate + NADPH + H+ (R00844, EC 1.1.1.94). Catalysed by glycerol-3-phosphate dehydrogenase (NAD(P)+): SRH_00165.
- sn-Glycerol 3-phosphate <=> 1-Acyl-sn-glycerol 3-phosphate. Acyl phosphate + sn-Glycerol 3-phosphate <=> 1-Acyl-sn-glycerol 3-phosphate + Orthophosphate (R12241, EC 2.3.1.275). Catalysed by acyl phosphate:glycerol-3-phosphate acyltransferase: SRH_03790.
- CDP-diacylglycerol <=> Phosphatidylglycerophosphate. CDP-diacylglycerol + sn-Glycerol 3-phosphate <=> CMP + Phosphatidylglycerophosphate (R01801, EC 2.7.8.5). Catalysed by CDP-diacylglycerol---glycerol-3-phosphate 3-phosphatidyltransferase: SRH_00475.
- Cardiolipin <=> Phosphatidylglycerol. 2 Phosphatidylglycerol <=> Cardiolipin + Glycerol (R07390, EC 2.7.8.-). Catalysed by cardiolipin synthase A/B: SRH_00920.
- D-Glucose 6-phosphate <=> D-Glucose. ATP + D-Glucose <=> ADP + D-Glucose 6-phosphate (R00299, EC 2.7.1.2). Catalysed by glucokinase: SRH_01175.
- D-Glucose 6-phosphate <=> D-Fructose 6-phosphate (R00771, EC 5.3.1.9). Catalysed by glucose-6-phosphate isomerase: SRH_02755.
- Cys-Gly <=> Glycine + L-Cysteine. Cys-Gly + H2O <=> L-Cysteine + Glycine (R00899, EC 3.4.11.1). Catalysed by leucyl aminopeptidase: SRH_02020.
- R-S-Cysteinylglycine <=> S-Substituted L-cysteine. R-S-Cysteinylglycine + H2O <=> S-Substituted L-cysteine + Glycine (R04951, EC 3.4.11.1). Catalysed by leucyl aminopeptidase: SRH_02020.
- L-Asparagine <=> L-Aspartate. ATP + L-Aspartate + Ammonia <=> AMP + Diphosphate + L-Asparagine (R00483, EC 6.3.1.1). Catalysed by aspartate--ammonia ligase: SRH_01455.
- Nicotinamide-beta-riboside <=> Nicotinamide. Nicotinamide-beta-riboside + Orthophosphate <=> Nicotinamide + alpha-D-Ribose 1-phosphate (R02294, EC 2.4.2.1). Catalysed by purine-nucleoside phosphorylase: SRH_02935.
- Nicotinamide D-ribonucleotide <=> NAD+. ATP + Nicotinamide D-ribonucleotide <=> Diphosphate + NAD+ (R00137, EC 2.7.7.18). Catalysed by nicotinate-nucleotide adenylyltransferase: nadD.
- Deoxycytidine <=> Deoxyuridine. Deoxycytidine + H2O <=> Deoxyuridine + Ammonia (R02485, EC 3.5.4.5). Catalysed by cytidine deaminase: SRH_00340.
- Deoxyuridine <=> dUMP. ATP + Deoxyuridine <=> ADP + dUMP (R02099, EC 2.7.1.21). Catalysed by thymidine kinase: SRH_02630.
- Deoxyuridine <=> Uracil. Deoxyuridine + Orthophosphate <=> Uracil + 2-Deoxy-D-ribose 1-phosphate (R02484, EC 2.4.2.2, 2.4.2.1). Catalysed by pyrimidine-nucleoside phosphorylase: SRH_02940; purine-nucleoside phosphorylase: SRH_02935.
- Mannitol <=> D-Mannitol 1-phosphate. Protein N(pi)-phospho-L-histidine + Mannitol <=> Protein histidine + D-Mannitol 1-phosphate (R02704, EC 2.7.1.197). Catalysed by mannitol PTS system EIIA component: SRH_01135; mannitol PTS system EIICBA or EIICB component: SRH_01120.
- beta-D-Fructose 6-phosphate <=> alpha-D-Glucose 6-phosphate. alpha-D-Glucose 6-phosphate <=> beta-D-Fructose 6-phosphate (R02740, EC 5.3.1.9). Catalysed by glucose-6-phosphate isomerase: SRH_02755.
- 2-Deoxy-D-ribose 1-phosphate <=> 2-Deoxy-D-ribose 5-phosphate (R02749, EC 5.4.2.7). Catalysed by phosphopentomutase: SRH_00360.
- 2-Deoxy-D-ribose 5-phosphate <=> D-Glyceraldehyde 3-phosphate. 2-Deoxy-D-ribose 5-phosphate <=> D-Glyceraldehyde 3-phosphate + Acetaldehyde (R01066, EC 4.1.2.4). Catalysed by deoxyribose-phosphate aldolase: SRH_02945.
- 2',3'-Cyclic AMP <=> 3'-AMP. 2',3'-Cyclic AMP + H2O <=> 3'-AMP (R03537, EC 3.1.4.16). Catalysed by 2',3'-cyclic-nucleotide 2'-phosphodiesterase: SRH_00710.
- 2',3'-Cyclic UMP <=> 3'-UMP. 2',3'-Cyclic UMP + H2O <=> 3'-UMP (R03538, EC 3.1.4.16). Catalysed by 2',3'-cyclic-nucleotide 2'-phosphodiesterase: SRH_00710.
- D-Allose 6-phosphate <=> D-Allulose 6-phosphate (R09030, EC 5.3.1.6). Catalysed by ribose 5-phosphate isomerase B: SRH_02425.
- L-Selenocysteine <=> L-Alanine + Hydrogen selenide. L-Selenocysteine + Reduced acceptor <=> Hydrogen selenide + L-Alanine + Acceptor (R03599, EC 4.4.1.16). Catalysed by cysteine desulfurase / selenocysteine lyase: SRH_00380.
- Glutaminyl-tRNA <=> L-Glutamyl-tRNA(Gln). Glutaminyl-tRNA + L-Glutamate + Orthophosphate + ADP <=> L-Glutamyl-tRNA(Gln) + L-Glutamine + ATP + H2O (R03905, EC 6.3.5.7). Catalysed by aspartyl-tRNA(Asn)/glutamyl-tRNA(Gln) amidotransferase subunit A: SRH_02895; aspartyl-tRNA(Asn)/glutamyl-tRNA(Gln) amidotransferase subunit B: gatB (SRH_02890).
- 2',3'-Cyclic CMP <=> 3'-CMP. 2',3'-Cyclic CMP + H2O <=> 3'-CMP (R03929, EC 3.1.4.16). Catalysed by 2',3'-cyclic-nucleotide 2'-phosphodiesterase: SRH_00710.
- L-Selenomethionine <=> Selenomethionyl-tRNA(Met). ATP + L-Selenomethionine + tRNA(Met) <=> AMP + Diphosphate + Selenomethionyl-tRNA(Met) (R04773, EC 6.1.1.10). Catalysed by methionyl-tRNA synthetase: SRH_00205.
- 2',3'-Cyclic GMP <=> Guanosine 3'-phosphate. 2',3'-Cyclic GMP + H2O <=> Guanosine 3'-phosphate (R05135, EC 3.1.4.16). Catalysed by 2',3'-cyclic-nucleotide 2'-phosphodiesterase: SRH_00710.
- (R)-Lipoate <=> Lipoyl-AMP. ATP + (R)-Lipoate <=> Diphosphate + Lipoyl-AMP (R07770, EC 6.3.1.20). Catalysed by lipoate---protein ligase: SRH_00505.
- (R)-Lipoate <=> Enzyme N6-(lipoyl)lysine. ATP + (R)-Lipoate + [Lipoyl-carrier protein]-L-lysine <=> Protein N6-(lipoyl)lysine + AMP + Diphosphate (R11143, EC 6.3.1.20). Catalysed by lipoate---protein ligase: SRH_00505.
- Isomaltose <=> D-Glucose. Isomaltose + H2O <=> alpha-D-Glucose + D-Glucose (R01718, EC 3.2.1.10). Catalysed by oligo-1,6-glucosidase: SRH_01025.
- Acyl-[acyl-carrier protein] <=> Acyl phosphate. Acyl-[acyl-carrier protein] + Orthophosphate <=> Acyl phosphate + Acyl-carrier protein (R12240, EC 2.3.1.274). Catalysed by phosphate acyltransferase: SRH_03375.
- (R)-Lipoate <=> Lipoylprotein. ATP + (R)-Lipoate + Glycine cleavage system H <=> Lipoylprotein + AMP + Diphosphate (R12433, EC 6.3.1.20). Catalysed by lipoate---protein ligase: SRH_00505.
- Dihydrolipoate <=> Dihydrolipoyl-AMP. ATP + Dihydrolipoate <=> Dihydrolipoyl-AMP + Diphosphate (R12434). Catalysed by lipoate---protein ligase: SRH_00505.

Other genes on the map:
- SRH_00870: F-type H+-transporting ATPase subunit a [K02108]
- SRH_00860: F-type H+-transporting ATPase subunit b [K02109]
- SRH_00865: F-type H+-transporting ATPase subunit c [K02110]
- SRH_00855: F-type H+-transporting ATPase subunit delta [K02113]
- SRH_00835: F-type H+-transporting ATPase subunit epsilon [K02114]
- SRH_00845: F-type H+-transporting ATPase subunit gamma [K02115]
- SRH_02880: glucosamine-6-phosphate deaminase [K02564; EC 3.5.99.6]

Modules complete in this genome:
- Glycolysis, core module involving three-carbon compounds (M00002)
- PRPP biosynthesis, ribose-5P => PRPP (M00005)
- Glycolysis (Embden-Meyerhof pathway), glucose => pyruvate (M00001)
- F-type ATPase, prokaryotes and chloroplasts (M00157)
- Phosphate acetyltransferase-acetate kinase pathway, acetyl-CoA => acetate (M00579)
